Methionine and cysteine metabolism in Escherichia coli 2780750
Subsystem of AGORA2 Escherichia coli 2780750, a genome-scale metabolic model of Escherichia coli 2780750, version 2.01. It holds 30 reactions and 42 genes.

1. homoserine O-succinyltransferase, EC 2.3.1.46
   L-homoserine + Succinyl-CoA => CoA + O-Succinyl-L-homoserine  (cytosol)
   Genes: 1116015.3.4325.peg

2. O-succinylhomoserine lyase reversible, EC 4.2.99.9
   L-cysteine + O-Succinyl-L-homoserine <=> L-cystathionine + H+ + Succinate  (cytosol)
   Genes: EC2780750_RS21595 or WP_001297633.1

3. cystathionine b-lyase, EC 4.4.1.8
   L-cystathionine + H2O => L-homocysteine + Ammonium + Pyruvate  (cytosol)
   Genes: 1116015.3.3258_18.peg

4. Adenosylhomocysteinase, EC 3.3.1.1
   S-Adenosyl-L-homocysteine + H2O <=> Adenosine + L-homocysteine  (cytosol)
   Genes: WP_001351729.1

5. Cystathionine Beta-Synthase, EC 4.2.1.22
   L-homocysteine + L-serine => L-cystathionine + H2O  (cytosol)
   Genes: 1116015.3.2619_5.peg or 1116015.3.2625_7.peg

6. Methionine Synthase, EC 2.1.1.13
   5-Methyltetrahydrofolate + L-homocysteine => H+ + L-methionine + 5,6,7,8-Tetrahydrofolate  (cytosol)
   Genes: 1116015.3.4332.peg

7. Methionine Adenosyltransferase, EC 2.5.1.6
   ATP + H2O + L-methionine => S-Adenosyl-L-methionine + phosphate + Diphosphate  (cytosol)
   Genes: EC2780750_RS16045 or EC2780750_RS27665

8. Methyltransferase, EC 2.1.1.-
   5 Methyltetrahydropteroyltri L glutamate + S-Adenosyl-L-homocysteine + H+ <=> S-Adenosyl-L-methionine + Tetrahydropteroyltri L glutamate  (cytosol)
   Genes: EC2780750_RS21005

9. S-adenosyl-L-methionine:(S)-coclaurine-N-methyltransferase
   S-Adenosyl-L-methionine + (S)-Coclaurine <=> S-Adenosyl-L-homocysteine + H+ + (S)-N-Methylcoclaurine  (cytosol)
   Genes: WP_001286565.1 or EC2780750_RS10725

10. S-adenosylhomocysteine nucleosidase reversible, EC 3.2.2.9
   S-Adenosyl-L-homocysteine + H2O <=> Adenine + S-Ribosyl-L-homocysteine  (cytosol)
   Genes: EC2780750_RS01340 and EC2780750_RS01340

11. S-ribosylhomocysteine cleavage enzyme, EC 4.4.1.21
   S-Ribosyl-L-homocysteine => 4,5-dihydroxy-2,3-pentanedione + L-homocysteine  (cytosol)
   Genes: EC2780750_RS14500 or WP_001130210.1

12. 5 methyltetrahydropteroyltriglutamate homocysteine S methyltransferase, EC 2.1.1.14
   5 Methyltetrahydropteroyltri L glutamate + L-homocysteine => L-methionine + Tetrahydropteroyltri L glutamate  (cytosol)
   Genes: 1116015.3.4148_18.peg

13. methionine g lyase, EC 4.4.1.11
   H2O + L-methionine => 2-Oxobutanoate + Methanethiol + Ammonium  (cytosol)
   Genes: EC2780750_RS06850

14. O-succinylhomoserine lyase (elimination), reversible, EC 4.2.99.9
   H2O + O-Succinyl-L-homoserine <=> 2-Oxobutanoate + H+ + Ammonium + Succinate  (cytosol)
   Genes: EC2780750_RS21595 or WP_001297633.1

15. L-methionine methanethiol-lyase
   L-methionine <=> 2-Aminobut-2-enoate + Methanethiol  (cytosol)
   Genes: EC2780750_RS06850

16. L-methionine-S-oxide reductase, reversible, EC 1.8.4.13, 1.8.4.14
   L-Methionine Sulfoxide + Reduced thioredoxin <=> H2O + L-methionine + Oxidized thioredoxin  (cytosol)
   Genes: EC2780750_RS23525

17. cysteine synthase (Thiosulfate), EC 2.5.1.47
   O-Acetyl-L-serine + Reduced thioredoxin + thiosulfate(2-) <=> Acetate + L-cysteine + H+ + Sulfite + Oxidized thioredoxin  (cytosol)
   Genes: EC2780750_RS13290

18. Cysteine Desulfhydrase, EC 4.4.1.1
   L-cysteine + H2O => Hydrogen sulfide + Ammonium + Pyruvate  (cytosol)
   Genes: WP_001369830.1 or EC2780750_RS16470

19. cysteine synthase, EC 2.5.1.47
   O-Acetyl-L-serine + Hydrogen sulfide => Acetate + L-cysteine + H+  (cytosol)
   Genes: 1116015.3.2619_5.peg or 1116015.3.2625_7.peg

20. Cysteine Transaminase, EC 2.6.1.1, 2.6.1.3
   2-Oxoglutarate + L-cysteine <=> L-glutamate + 3-mercaptopyruvate  (cytosol)
   Genes: WP_000612044.1

21. 2-keto-4-methylthiobutyrate transamination, EC 2.6.1.5, 2.6.1.57
   2-keto-4-methylthiobutyrate + L-glutamate => 2-Oxoglutarate + L-methionine  (cytosol)
   Genes: EC2780750_RS03560

22. 3-Mercaptopyruvate:Cyanide Sulfurtransferase, EC 2.8.1.2
   3-mercaptopyruvate + Sulfite => Pyruvate + thiosulfate(2-)  (cytosol)
   Genes: EC2780750_RS04450 or WP_000951213.1

23. 3-sulfolactate bisulfite-lyase
   3-Sulfolactate <=> H+ + Pyruvate + Sulfite  (cytosol)
   Genes: EC2780750_RS08930 or WP_001237796.1

24. 3-Mercaptolactate:NAD+ Oxidoreductase, EC 1.1.1.27
   3-Mercaptolactate + NAD+ <=> H+ + 3-mercaptopyruvate + NADH  (cytosol)
   Genes: EC2780750_RS19855

25. 3-Mercaptopyruvate Sulfurtransferase, EC 2.8.1.2
   hydrogen cyanide + 3-mercaptopyruvate => H+ + Pyruvate + thiocyanate  (cytosol)
   Genes: WP_000951213.1 or EC2780750_RS04450

26. O-Acetyl-L-homoserine succinate-lyase (adding cysteine), EC 2.5.1.48
   O-Acetyl-L-homoserine + L-cysteine => Acetate + L-cystathionine + H+  (cytosol)
   Genes: 1116015.3.4262.peg

27. S-adenosyl-L-methionine:S-adenosyl-L-methionine 3-amino-3-carboxypropyltransferase
   3 S-Adenosyl-L-methionine <=> 3 5-Methylthioadenosine + 4 H+ + Nicotianamine  (cytosol)
   Genes: EC2780750_RS13290

28. RE3009C
   Phosphoadenosine phosphosulfate + Reduced thioredoxin => 2 H+ + adenosine 3,5-bismonophosphate(4-) + Sulfite + Oxidized thioredoxin  (cytosol)
   Genes: (EC2780750_RS14910 and unknown gene) or (WP_000213028.1 or WP_000534648.1 or WP_000526503.1)

29. Serine acetyltransferase (EC 2.3.1.30)
   Acetyl-CoA + L-serine => O-Acetyl-L-serine + CoA  (cytosol)
   Genes: 1116015.3.2229_1.peg or 1116015.3.3931_1.peg or 1116015.3.491_4.peg

30. L-Serine Ammonia-Lyase Ec:4.3.1.17
   L-serine => Ammonium + Pyruvate  (cytosol)
   Genes: WP_000624298.1 or WP_000622115.1 or ((EC2780750_RS15090 or EC2780750_RS09735 or EC2780750_RS17000) and (EC2780750_RS15090 or EC2780750_RS17000 or EC2780750_RS09735))

Genes: EC2780750_RS21005, WP_001351729.1, EC2780750_RS01340, WP_001286565.1, EC2780750_RS10725, EC2780750_RS13290, WP_001369830.1, EC2780750_RS16470, 1116015.3.2619_5.peg, 1116015.3.2625_7.peg, WP_000612044.1, 1116015.3.3258_18.peg, EC2780750_RS04450, WP_000951213.1, 1116015.3.4325.peg, EC2780750_RS19855, EC2780750_RS16045, EC2780750_RS27665, 1116015.3.4262.peg, EC2780750_RS06850, 1116015.3.4332.peg, EC2780750_RS23525, 1116015.3.4148_18.peg, EC2780750_RS14910, WP_000213028.1, WP_000534648.1, WP_000526503.1, EC2780750_RS14500, WP_001130210.1, 1116015.3.2229_1.peg, 1116015.3.3931_1.peg, 1116015.3.491_4.peg, EC2780750_RS21595, WP_001297633.1, EC2780750_RS08930, WP_001237796.1, EC2780750_RS03560, WP_000624298.1, WP_000622115.1, EC2780750_RS15090, EC2780750_RS09735, EC2780750_RS17000